# Nucleotide metabolism - Leucobacter tenebrionis
KEGG pathway ltn01232
Organism: Leucobacter tenebrionis (Prokaryotes > Bacteria > Actinomycetota > Leucobacter)
Projected from a reference pathway through KEGG orthologs, so not all of it need apply to this organism.
Class: Pathway map

[Deoxyribonucleotide biosynthesis, ADP/GDP/CDP/UDP => dATP/dGTP/dCTP/dUTP (module M00053, complete in this genome)]
1. ADP => dADP. dADP + Thioredoxin disulfide + H2O <=> Thioredoxin + ADP (R02017, EC 1.17.4.1). Catalysed by ribonucleoside-diphosphate reductase alpha chain: nrdE (KVY00_08480); ribonucleoside-diphosphate reductase beta chain: nrdF (KVY00_08475).
2. dADP <=> dATP. ATP + dADP <=> ADP + dATP (R01137, EC 2.7.4.6). Catalysed by nucleoside-diphosphate kinase: ndk (KVY00_00835).
3. New starting compound: GDP => dGDP. dGDP + Thioredoxin disulfide + H2O <=> GDP + Thioredoxin (R02019, EC 1.17.4.1). Catalysed by ribonucleoside-diphosphate reductase alpha chain: nrdE; ribonucleoside-diphosphate reductase beta chain: nrdF.
4. dGDP <=> dGTP. ATP + dGDP <=> ADP + dGTP (R01857, EC 2.7.4.6). Catalysed by nucleoside-diphosphate kinase: ndk.
5. New starting compound: CDP => dCDP. dCDP + Thioredoxin disulfide + H2O <=> Thioredoxin + CDP (R02024, EC 1.17.4.1). Catalysed by ribonucleoside-diphosphate reductase alpha chain: nrdE; ribonucleoside-diphosphate reductase beta chain: nrdF.
6. dCDP <=> dCTP. ATP + dCDP <=> ADP + dCTP (R02326, EC 2.7.4.6). Catalysed by nucleoside-diphosphate kinase: ndk.
7. New starting compound: UDP <=> dUDP. dUDP + Thioredoxin disulfide + H2O <=> Thioredoxin + UDP (R02018, EC 1.17.4.1). Catalysed by ribonucleoside-diphosphate reductase alpha chain: nrdE; ribonucleoside-diphosphate reductase beta chain: nrdF.
8. dUDP <=> dUTP. ATP + dUDP <=> ADP + dUTP (R02331, EC 2.7.4.6). Catalysed by nucleoside-diphosphate kinase: ndk.

[Pyrimidine deoxyribonucleotide biosynthesis, UDP => dTTP (module M00938, complete in this genome)]
1. UDP <=> dUDP. Reaction R02018 (nrdE, nrdF), as in step 7 of module M00053.
2. dUDP <=> dUTP. Reaction R02331 (ndk), as in step 8 of module M00053.
3. dUTP => dUMP. dUTP + H2O <=> dUMP + Diphosphate (R02100, EC 3.6.1.23). Catalysed by dUTP diphosphatase: dut (KVY00_01115).
4. dUMP => dTMP. dUMP + 5,10-Methylenetetrahydrofolate <=> Dihydrofolate + dTMP (R02101, EC 2.1.1.45). Catalysed by thymidylate synthase: KVY00_03875.
5. dTMP => dTDP. ATP + dTMP <=> ADP + dTDP (R02094, EC 2.7.4.9). Catalysed by dTMP kinase: tmk (KVY00_06275).
6. dTDP <=> dTTP. ATP + dTDP <=> ADP + dTTP (R02093, EC 2.7.4.6). Catalysed by nucleoside-diphosphate kinase: ndk.

[Guanine ribonucleotide biosynthesis, IMP => GDP,GTP (module M00050, complete in this genome)]
1. IMP => Xanthosine 5'-phosphate. IMP + NAD+ + H2O <=> Xanthosine 5'-phosphate + NADH + H+ (R01130, EC 1.1.1.205). Catalysed by IMP dehydrogenase: KVY00_04680, guaB (KVY00_04705).
2. Xanthosine 5'-phosphate => GMP. ATP + Xanthosine 5'-phosphate + Ammonia <=> AMP + Diphosphate + GMP (R01230, EC 6.3.5.2). Catalysed by GMP synthase (glutamine-hydrolysing): KVY00_01410, guaA (KVY00_04665). Alternatively: ATP + Xanthosine 5'-phosphate + L-Glutamine + H2O <=> AMP + Diphosphate + GMP + L-Glutamate (R01231, EC 6.3.5.2). Catalysed by GMP synthase (glutamine-hydrolysing): KVY00_01410, guaA.
3. GMP <=> GDP. ATP + GMP <=> ADP + GDP (R00332, EC 2.7.4.8). Catalysed by guanylate kinase: gmk (KVY00_01495).
4. GDP <=> GTP. ATP + GDP <=> ADP + GTP (R00330, EC 2.7.4.6). Catalysed by nucleoside-diphosphate kinase: ndk.

[Pyrimidine ribonucleotide biosynthesis, UMP => UDP/UTP,CDP/CTP (module M00052, complete in this genome)]
1. UMP <=> UDP. ATP + UMP <=> ADP + UDP (R00158, EC 2.7.4.22). Catalysed by uridylate kinase: pyrH (KVY00_02955).
2. UDP <=> UTP. ATP + UDP <=> ADP + UTP (R00156, EC 2.7.4.6). Catalysed by nucleoside-diphosphate kinase: ndk.
3. UTP => CTP. ATP + UTP + Ammonia <=> ADP + Orthophosphate + CTP (R00571, EC 6.3.4.2). Catalysed by CTP synthase: KVY00_11650. Alternatively: ATP + UTP + L-Glutamine + H2O <=> ADP + Orthophosphate + CTP + L-Glutamate (R00573, EC 6.3.4.2). Catalysed by CTP synthase: KVY00_11650.
4. CTP <=> CDP. ATP + CDP <=> ADP + CTP (R00570, EC 2.7.4.6). Catalysed by nucleoside-diphosphate kinase: ndk.

[Adenine ribonucleotide biosynthesis, IMP => ADP,ATP (module M00049, complete in this genome)]
1. IMP => N6-(1,2-Dicarboxyethyl)-AMP. GTP + IMP + L-Aspartate <=> GDP + Orthophosphate + N6-(1,2-Dicarboxyethyl)-AMP (R01135, EC 6.3.4.4). Catalysed by adenylosuccinate synthase: KVY00_10255.
2. N6-(1,2-Dicarboxyethyl)-AMP => AMP. N6-(1,2-Dicarboxyethyl)-AMP <=> Fumarate + AMP (R01083, EC 4.3.2.2). Catalysed by adenylosuccinate lyase: purB (KVY00_09215).
3. AMP <=> ADP. ATP + AMP <=> 2 ADP (R00127, EC 2.7.4.3). Catalysed by adenylate kinase: KVY00_04835.
4. ADP <=> ATP. ATP + NDP <=> ADP + Nucleoside triphosphate (R00331, EC 2.7.4.6). Catalysed by nucleoside-diphosphate kinase: ndk.

[Guanine ribonucleotide degradation, GMP => Urate (module M00959, partly present)]
1. GMP => Guanosine. GMP + H2O <=> Guanosine + Orthophosphate (R01227, EC 3.1.3.5). Catalysed by 5'-nucleotidase: KVY00_07195; 5'-nucleotidase / UDP-sugar diphosphatase: KVY00_14070.
2. Guanosine <=> Guanine. Guanosine + Orthophosphate <=> Guanine + alpha-D-Ribose 1-phosphate (R02147, EC 2.4.2.1). Catalysed by purine-nucleoside phosphorylase: KVY00_07615.
3. Guanine => Xanthine. Reaction R01676. No gene is listed for this step.
4. Xanthine => Urate. Reaction R02103 or R02107. No gene is listed for this step.

[Further reactions]
  IMP => Inosine. IMP + H2O <=> Inosine + Orthophosphate (R01126, EC 3.1.3.5). Catalysed by 5'-nucleotidase: KVY00_07195; 5'-nucleotidase / UDP-sugar diphosphatase: KVY00_14070.
  AMP => Adenosine. AMP + H2O <=> Adenosine + Orthophosphate (R00183, EC 3.1.3.5). Catalysed by 5'-nucleotidase: KVY00_07195; 5'-nucleotidase / UDP-sugar diphosphatase: KVY00_14070.
  Inosine <=> Hypoxanthine. Inosine + Orthophosphate <=> Hypoxanthine + alpha-D-Ribose 1-phosphate (R01863, EC 2.4.2.1). Catalysed by purine-nucleoside phosphorylase: KVY00_07615.
  Adenine <=> AMP. AMP + Diphosphate <=> Adenine + 5-Phospho-alpha-D-ribose 1-diphosphate (R00190, EC 2.4.2.7). Catalysed by adenine phosphoribosyltransferase: KVY00_07460.
  Hypoxanthine => IMP. IMP + Diphosphate <=> Hypoxanthine + 5-Phospho-alpha-D-ribose 1-diphosphate (R01132, EC 2.4.2.8). Catalysed by hypoxanthine phosphoribosyltransferase: hpt (KVY00_12755).
  GMP => IMP. IMP + Ammonia + NADP+ <=> GMP + NADPH + H+ (R01134, EC 1.7.1.7). Catalysed by GMP reductase: KVY00_14995.
  dGTP => Deoxyguanosine. dGTP + H2O <=> Deoxyguanosine + Triphosphate (R01856, EC 3.1.5.1). Catalysed by dGTPase: KVY00_00960, dgt (KVY00_07030).
  dGMP => Deoxyguanosine. dGMP + H2O <=> Deoxyguanosine + Orthophosphate (R01968, EC 3.1.3.5). Catalysed by 5'-nucleotidase: KVY00_07195; 5'-nucleotidase / UDP-sugar diphosphatase: KVY00_14070.
  Deoxyguanosine <=> Guanine. Deoxyguanosine + Orthophosphate <=> Guanine + 2-Deoxy-D-ribose 1-phosphate (R01969, EC 2.4.2.1). Catalysed by purine-nucleoside phosphorylase: KVY00_07615.
  Guanine => GMP. GMP + Diphosphate <=> Guanine + 5-Phospho-alpha-D-ribose 1-diphosphate (R01229, EC 2.4.2.8). Catalysed by hypoxanthine phosphoribosyltransferase: hpt.
  dGMP <=> dGDP. ATP + dGMP <=> ADP + dGDP (R02090, EC 2.7.4.8). Catalysed by guanylate kinase: gmk.
  Uracil => UMP. UMP + Diphosphate <=> Uracil + 5-Phospho-alpha-D-ribose 1-diphosphate (R00966, EC 2.4.2.9). Catalysed by uracil phosphoribosyltransferase: upp (KVY00_08315); pyrimidine operon attenuation protein / uracil phosphoribosyltransferase: pyrR (KVY00_01530).
  UMP => Uridine. UMP + H2O <=> Uridine + Orthophosphate (R00963, EC 3.1.3.5). Catalysed by 5'-nucleotidase: KVY00_07195; 5'-nucleotidase / UDP-sugar diphosphatase: KVY00_14070.
  Uridine <=> Uracil. Uridine + Orthophosphate <=> Uracil + alpha-D-Ribose 1-phosphate (R01876, EC 2.4.2.3). Catalysed by uridine phosphorylase: KVY00_11435.
  CMP => Cytidine. CMP + H2O <=> Cytidine + Orthophosphate (R00511, EC 3.1.3.5). Catalysed by 5'-nucleotidase: KVY00_07195; 5'-nucleotidase / UDP-sugar diphosphatase: KVY00_14070.
  CMP <=> CDP. ATP + CMP <=> ADP + CDP (R00512, EC 2.7.4.25). Catalysed by CMP/dCMP kinase: cmk (KVY00_11760).
  Cytidine => Uridine. Cytidine + H2O <=> Uridine + Ammonia (R01878, EC 3.5.4.5). Catalysed by cytidine deaminase: KVY00_14535.
  dUMP => dUDP. ATP + dUMP <=> ADP + dUDP (R02098, EC 2.7.4.9). Catalysed by dTMP kinase: tmk.
  dUMP => Deoxyuridine. dUMP + H2O <=> Deoxyuridine + Orthophosphate (R02102, EC 3.1.3.5). Catalysed by 5'-nucleotidase: KVY00_07195; 5'-nucleotidase / UDP-sugar diphosphatase: KVY00_14070.
  dCMP => Deoxycytidine. dCMP + H2O <=> Deoxycytidine + Orthophosphate (R01664, EC 3.1.3.5). Catalysed by 5'-nucleotidase: KVY00_07195; 5'-nucleotidase / UDP-sugar diphosphatase: KVY00_14070.
  dCMP <=> dCDP. ATP + dCMP <=> ADP + dCDP (R01665, EC 2.7.4.25). Catalysed by CMP/dCMP kinase: cmk.
  Deoxycytidine => Deoxyuridine. Deoxycytidine + H2O <=> Deoxyuridine + Ammonia (R02485, EC 3.5.4.5). Catalysed by cytidine deaminase: KVY00_14535.
  dCTP => dUTP. dCTP + H2O <=> dUTP + Ammonia (R02325, EC 3.5.4.13). Catalysed by dCTP deaminase: dcd (KVY00_08710).
  dTMP => Thymidine. dTMP + H2O <=> Thymidine + Orthophosphate (R01569, EC 3.1.3.5). Catalysed by 5'-nucleotidase: KVY00_07195; 5'-nucleotidase / UDP-sugar diphosphatase: KVY00_14070.
  Thymidine <=> Thymine. Thymidine + Orthophosphate <=> Thymine + 2-Deoxy-D-ribose 1-phosphate (R01570, EC 2.4.2.4). Catalysed by thymidine phosphorylase: KVY00_07705.
  dTTP => dTMP. dTTP + H2O <=> dTMP + Diphosphate (R11323, EC 3.6.1.-). Catalysed by nucleoside triphosphate pyrophosphatase: KVY00_10830.
  Adenosine <=> Adenine. Adenosine + Orthophosphate <=> Adenine + alpha-D-Ribose 1-phosphate (R01561, EC 2.4.2.1). Catalysed by purine-nucleoside phosphorylase: KVY00_07615.
  Xanthine => Xanthosine 5'-phosphate. Xanthosine 5'-phosphate + Diphosphate <=> Xanthine + 5-Phospho-alpha-D-ribose 1-diphosphate (R02142, EC 2.4.2.8). Catalysed by hypoxanthine phosphoribosyltransferase: hpt.
  Xanthosine 5'-phosphate => Xanthosine. Xanthosine 5'-phosphate + H2O <=> Xanthosine + Orthophosphate (R02719, EC 3.1.3.5). Catalysed by 5'-nucleotidase: KVY00_07195; 5'-nucleotidase / UDP-sugar diphosphatase: KVY00_14070.
  Xanthosine <=> Xanthine. Xanthosine + Orthophosphate <=> Xanthine + alpha-D-Ribose 1-phosphate (R02297, EC 2.4.2.1). Catalysed by purine-nucleoside phosphorylase: KVY00_07615.
  UTP => UMP. UTP + H2O <=> UMP + Diphosphate (R00662, EC 3.6.1.-). Catalysed by nucleoside triphosphate pyrophosphatase: KVY00_10830.
  CTP => CMP. CTP + H2O <=> CMP + Diphosphate (R00515, EC 3.6.1.-). Catalysed by nucleoside triphosphate pyrophosphatase: KVY00_10830.
  XTP => Xanthosine 5'-phosphate. XTP + H2O <=> Xanthosine 5'-phosphate + Diphosphate (R02720, EC 3.6.1.66). Catalysed by XTP/dITP diphosphohydrolase: KVY00_02440.
  dIDP <=> dITP. ATP + dIDP <=> ADP + dITP (R03530, EC 2.7.4.6). Catalysed by nucleoside-diphosphate kinase: ndk.
  dITP => 2'-Deoxyinosine 5'-phosphate. dITP + H2O <=> 2'-Deoxyinosine 5'-phosphate + Diphosphate (R03531, EC 3.6.1.66). Catalysed by XTP/dITP diphosphohydrolase: KVY00_02440.
  2'-Deoxyinosine 5'-phosphate => Deoxyinosine. 2'-Deoxyinosine 5'-phosphate + H2O <=> Deoxyinosine + Orthophosphate (R12958, EC 3.1.3.5). Catalysed by 5'-nucleotidase: KVY00_07195; 5'-nucleotidase / UDP-sugar diphosphatase: KVY00_14070.
  Deoxyinosine <=> Hypoxanthine. Deoxyinosine + Orthophosphate <=> Hypoxanthine + 2-Deoxy-D-ribose 1-phosphate (R02748, EC 2.4.2.1). Catalysed by purine-nucleoside phosphorylase: KVY00_07615.
  IDP <=> ITP. ATP + IDP <=> ADP + ITP (R00722, EC 2.7.4.6). Catalysed by nucleoside-diphosphate kinase: ndk.
  dAMP <=> dADP. ATP + dAMP <=> ADP + dADP (R01547, EC 2.7.4.3). Catalysed by adenylate kinase: KVY00_04835.
  dAMP => Deoxyadenosine. dAMP + H2O <=> Deoxyadenosine + Orthophosphate (R02088, EC 3.1.3.5). Catalysed by 5'-nucleotidase: KVY00_07195; 5'-nucleotidase / UDP-sugar diphosphatase: KVY00_14070.
  Deoxyadenosine <=> Adenine. Deoxyadenosine + Orthophosphate <=> Adenine + 2-Deoxy-D-ribose 1-phosphate (R02557, EC 2.4.2.1). Catalysed by purine-nucleoside phosphorylase: KVY00_07615.

[Modules complete in this genome]
  Adenine ribonucleotide biosynthesis, IMP => ADP,ATP (M00049)
  Guanine ribonucleotide biosynthesis, IMP => GDP,GTP (M00050)
  Pyrimidine ribonucleotide biosynthesis, UMP => UDP/UTP,CDP/CTP (M00052)
  Deoxyribonucleotide biosynthesis, ADP/GDP/CDP/UDP => dATP/dGTP/dCTP/dUTP (M00053)
  Pyrimidine deoxyribonucleotide biosynthesis, UDP => dTTP (M00938)
